Ubiquinone and other terpenoid-quinone biosynthesis in Serratia liquefaciens
Subsystem of Serratia_liquefaciens_S38_bc38 (TheMEMOLab/SalmonMicrobialGenomeAtlas_SMGA), a genome-scale metabolic model of Serratia liquefaciens. It holds 22 reactions and 16 genes.

- 2-Octaprenyl-3-methyl-6-methoxy-1,4-benzoquinone + NADPH + O2 → H2O + NADP+ + 2-Octaprenyl-3-methyl-5-hydroxy-6-methoxy-1,4-benzoquinone in the cytosol. oxidoreductase, encoded by Serratia_liquefaciens_S38_bc38__testmultiplegenomes.RAST.CDS.1813.
- S-Adenosyl-L-methionine + 2-Octaprenyl-3-methyl-5-hydroxy-6-methoxy-1,4-benzoquinone ⇌ S-Adenosyl-L-homocysteine + Ubiquinone-8 in the cytosol. 3-demethylubiquinone-9 3-o-methyltransferase, encoded by Serratia_liquefaciens_S38_bc38__testmultiplegenomes.RAST.CDS.4611 or Serratia_liquefaciens_S38_bc38__testmultiplegenomes.RAST.CDS.4611.
- chorismate → 4-hydroxybenzoate + Pyruvate in the cytosol. Chorismate pyruvate lyase (EC 4.1.3.40), encoded by Serratia_liquefaciens_S38_bc38__testmultiplegenomes.RAST.CDS.3470.
- 4-hydroxybenzoate + all-trans-Octaprenyl diphosphate → 3-Octaprenyl-4-hydroxybenzoate + Diphosphate in the cytosol. Hydroxybenzoate octaprenyltransferase (EC 2.5.1.39), encoded by Serratia_liquefaciens_S38_bc38__testmultiplegenomes.RAST.CDS.3471.
- 3-Octaprenyl-4-hydroxybenzoate + H+ → 2-Octaprenylphenol + CO2 in the cytosol. Octaprenyl-hydroxybenzoate decarboxylase (EC 4.1.1.98), encoded by Serratia_liquefaciens_S38_bc38__testmultiplegenomes.RAST.CDS.2767.
- 2-Octaprenylphenol + H+ + NADPH + O2 → 2-Octaprenyl-6-hydroxyphenol + H2O + NADP+ in the cytosol. R04987, encoded by Serratia_liquefaciens_S38_bc38__testmultiplegenomes.RAST.CDS.3932.
- 2-Octaprenyl-6-hydroxyphenol + S-Adenosyl-L-methionine → 2-Octaprenyl-6-methoxyphenol + S-Adenosyl-L-homocysteine + H+ in the cytosol. 2-octaprenyl-6-hydroxyphenol methylase (EC 2.1.1.222), encoded by Serratia_liquefaciens_S38_bc38__testmultiplegenomes.RAST.CDS.4611 or Serratia_liquefaciens_S38_bc38__testmultiplegenomes.RAST.CDS.4611.
- 2-Octaprenyl-6-methoxyphenol + 2 ATP + 3 H2O + NAD+ → 2-Octaprenyl-6-methoxy-1,4-benzoquinol + 2 ADP + 3 H+ + NADH + 2 phosphate in the cytosol. 2-octaprenyl-6-methoxyphenol hydroxylase (anaerobic), no gene assigned.
- 2-Octaprenyl-6-methoxy-1,4-benzoquinol + S-Adenosyl-L-methionine → 2-Octaprenyl-3-methyl-6-methoxy- 1,4-benzoquinol + S-Adenosyl-L-homocysteine + H+ in the cytosol. 2-Octaprenyl-6-methoxy-benzoquinol methylase (EC 2.1.1.201), encoded by Serratia_liquefaciens_S38_bc38__testmultiplegenomes.RAST.CDS.2777.
- 2-Octaprenyl-3-methyl-6-methoxy- 1,4-benzoquinol + 2 ATP + 3 H2O + NAD+ → 2-Octaprenyl-3-methyl-5-hydroxy-6-methoxy-1,4-benzoquinol + 2 ADP + 3 H+ + NADH + 2 phosphate in the cytosol. 2-Octaprenyl-3-methyl-6-methoxy-1,4-benzoquinol hydroxylase (anaerobic), no gene assigned.
- 2-Octaprenyl-3-methyl-5-hydroxy-6-methoxy-1,4-benzoquinol + S-Adenosyl-L-methionine → S-Adenosyl-L-homocysteine + H+ + Ubiquinol-8 in the cytosol. 3-Dimethylubiquinonol 3-methyltransferase (EC 2.1.1.64), encoded by Serratia_liquefaciens_S38_bc38__testmultiplegenomes.RAST.CDS.4611.
- 2-Octaprenyl-6-methoxyphenol + NADPH + O2 → 2-Octaprenyl-6-methoxy-1,4-benzoquinone + H2O + H+ + NADP+ in the cytosol. rxn03396, encoded by Serratia_liquefaciens_S38_bc38__testmultiplegenomes.RAST.CDS.3931.
- 2-Octaprenylphenol + 2 ATP + 3 H2O + NAD+ → 2-Octaprenyl-6-hydroxyphenol + 2 ADP + 3 H+ + NADH + 2 phosphate in the cytosol. 2-Octaprenylphenol hydroxylase (anaerobic), no gene assigned.
- chorismate ⇌ Isochorismate in the cytosol. isochorismate synthase (EC 5.4.4.2), encoded by Serratia_liquefaciens_S38_bc38__testmultiplegenomes.RAST.CDS.4444 or (Serratia_liquefaciens_S38_bc38__testmultiplegenomes.RAST.CDS.4444 or Serratia_liquefaciens_S38_bc38__testmultiplegenomes.RAST.CDS.4590) or Serratia_liquefaciens_S38_bc38__testmultiplegenomes.RAST.CDS.4590 or Serratia_liquefaciens_S38_bc38__testmultiplegenomes.RAST.CDS.4444.
- 2-Oxoglutarate + H+ + Isochorismate → 2-Succinyl-5-enolpyruvyl-6-hydroxy-3-cyclohexene-1-carboxylate + CO2 in the cytosol. 2-succinyl-5-enolpyruvyl-6-hydroxy-3-cyclohexene-1-carboxylic-acid synthase, encoded by Serratia_liquefaciens_S38_bc38__testmultiplegenomes.RAST.CDS.4591.
- 2-Succinyl-5-enolpyruvyl-6-hydroxy-3-cyclohexene-1-carboxylate → 2-Succinyl-6-hydroxy-2,4-cyclohexadiene-1-carboxylate + Pyruvate in the cytosol. 2-succinyl-6-hydroxy-2,4-cyclohexadiene-1-carboxylate synthase (EC 4.2.99.20), encoded by Serratia_liquefaciens_S38_bc38__testmultiplegenomes.RAST.CDS.4592.
- 2-Succinyl-6-hydroxy-2,4-cyclohexadiene-1-carboxylate → H2O + o-Succinylbenzoate in the cytosol. O-succinylbenzoate-CoA synthase (EC 4.2.1.113), encoded by Serratia_liquefaciens_S38_bc38__testmultiplegenomes.RAST.CDS.4594.
- ATP + CoA + o-Succinylbenzoate → AMP + Diphosphate + O-Succinylbenzoyl-CoA in the cytosol. o-succinylbenzoate-CoA ligase (EC 6.2.1.26), encoded by Serratia_liquefaciens_S38_bc38__testmultiplegenomes.RAST.CDS.4595.
- H+ + O-Succinylbenzoyl-CoA → 1,4-Dihydroxy-2-naphthoyl-CoA + H2O in the cytosol. 1,4-dihydroxy-2-naphthoyl-CoA synthase, encoded by Serratia_liquefaciens_S38_bc38__testmultiplegenomes.RAST.CDS.4593.
- O-Succinylbenzoyl-CoA → CoA + 1,4-Dihydroxy-2-naphthoate in the cytosol. naphthoate synthase (EC 4.1.3.36), encoded by Serratia_liquefaciens_S38_bc38__testmultiplegenomes.RAST.CDS.4593.
- 1,4-Dihydroxy-2-naphthoate + H+ + all-trans-Octaprenyl diphosphate → 2-Demethylmenaquinol 8 + CO2 + Diphosphate in the cytosol. 1,4-dihydroxy-2-naphthoate octaprenyltransferase (EC 2.5.1.74), encoded by Serratia_liquefaciens_S38_bc38__testmultiplegenomes.RAST.CDS.3164.
- 2-Demethylmenaquinol 8 + S-Adenosyl-L-methionine → S-Adenosyl-L-homocysteine + H+ + Menaquinol 8 in the cytosol. S-adenosylmethione:2-demthylmenaquinole methyltransferase (menaquinone 8) (EC 2.1.1.163), encoded by Serratia_liquefaciens_S38_bc38__testmultiplegenomes.RAST.CDS.2777.

Genes: Serratia_liquefaciens_S38_bc38__testmultiplegenomes.RAST.CDS.1813, Serratia_liquefaciens_S38_bc38__testmultiplegenomes.RAST.CDS.2777, Serratia_liquefaciens_S38_bc38__testmultiplegenomes.RAST.CDS.3470, Serratia_liquefaciens_S38_bc38__testmultiplegenomes.RAST.CDS.3164, Serratia_liquefaciens_S38_bc38__testmultiplegenomes.RAST.CDS.4593, Serratia_liquefaciens_S38_bc38__testmultiplegenomes.RAST.CDS.4611, Serratia_liquefaciens_S38_bc38__testmultiplegenomes.RAST.CDS.3471, Serratia_liquefaciens_S38_bc38__testmultiplegenomes.RAST.CDS.4444, Serratia_liquefaciens_S38_bc38__testmultiplegenomes.RAST.CDS.4590, Serratia_liquefaciens_S38_bc38__testmultiplegenomes.RAST.CDS.3932, Serratia_liquefaciens_S38_bc38__testmultiplegenomes.RAST.CDS.2767, Serratia_liquefaciens_S38_bc38__testmultiplegenomes.RAST.CDS.3931, Serratia_liquefaciens_S38_bc38__testmultiplegenomes.RAST.CDS.4591, Serratia_liquefaciens_S38_bc38__testmultiplegenomes.RAST.CDS.4592, Serratia_liquefaciens_S38_bc38__testmultiplegenomes.RAST.CDS.4595, Serratia_liquefaciens_S38_bc38__testmultiplegenomes.RAST.CDS.4594